SynechocystisPCC6803 (AuReMe/aureme_docker): Pyrimidine metabolism
Organism: Synechocystis sp. PCC 6803
23 reactions and 20 genes.
The model file names no subsystems; reactions are grouped by the subsystem or pathway that their identifiers have in BiGG, VMH, KEGG or MetaCyc, so a group may be only a fragment of its pathway.

- Fumarate_cyt + (S)-Dihydroorotate_cyt => Succinate_cyt + Orotate_cyt in the cytosol. R574, encoded by (sll0744) or (slr1418).
- Diphosphate_cyt + Orotidine 5'-phosphate_cyt <=> 5-Phospho-alpha-D-ribose 1-diphosphate_cyt + Orotate_cyt in the cytosol. R575, encoded by slr0185.
- Orotidine 5'-phosphate_cyt => CO2_cyt + UMP_cyt in the cytosol. R576, encoded by sll0838.
- ATP_cyt + UMP_cyt <=> UDP_cyt + ADP_cyt in the cytosol. R579, encoded by (sll0144) or (sll1249).
- ATP_cyt + dCDP_cyt <=> ADP_cyt + dCTP_cyt in the cytosol. R568, encoded by sll1852.
- ATP_cyt + dUDP_cyt <=> ADP_cyt + dUTP_cyt in the cytosol. R569, encoded by sll1852.
- CMP_cyt + ATP_cyt <=> ADP_cyt + CDP_cyt in the cytosol. R577, encoded by sll1249.
- UDP_cyt + ATP_cyt <=> ADP_cyt + UTP_cyt in the cytosol. R580, encoded by sll1852.
- CDP_cyt + ATP_cyt <=> CTP_cyt + ADP_cyt in the cytosol. R581, encoded by sll1852.
- dTMP_cyt + ATP_cyt <=> ADP_cyt + dTDP_cyt in the cytosol. R586, encoded by slr0379.
- dUMP_cyt + ATP_cyt <=> ADP_cyt + dUDP_cyt in the cytosol. R587, encoded by slr0379.
- ATP_cyt + dTDP_cyt <=> ADP_cyt + dTTP_cyt in the cytosol. R592, encoded by sll1852.
- CTP_cyt + H2O_cyt => UTP_cyt + NH3_cyt in the cytosol. R585, encoded by sll1258.
- UTP_cyt + NH3_cyt + ATP_cyt => CTP_cyt + Orthophosphate_cyt + ADP_cyt in the cytosol. R582, encoded by sll1443.
- Carbamoyl phosphate_cyt + L-Aspartate_cyt <=> Orthophosphate_cyt + N-Carbamoyl-L-aspartate_cyt in the cytosol. R570, encoded by slr1476.
- H2O_cyt + (S)-Dihydroorotate_cyt <=> N-Carbamoyl-L-aspartate_cyt in the cytosol. R572, encoded by (sll1018) or (slr0406).
- H2O_cyt + UTP_cyt => Diphosphate_cyt + UMP_cyt in the cytosol. R567, encoded by sll1005.
- H2O_cyt + UTP_cyt + ATP_cyt + L-Glutamine_cyt => CTP_cyt + Orthophosphate_cyt + ADP_cyt + L-Glutamate_cyt in the cytosol. R583, encoded by sll1443.
- CDP_cyt + Thioredoxin_cyt => Thioredoxin disulfide_cyt + H2O_cyt + dCDP_cyt in the cytosol. R590, encoded by slr0591 and slr1164.
- H2O_cyt + H+_cyt + HCO3-_cyt + 2 ATP_cyt + L-Glutamine_cyt => Carbamoyl phosphate_cyt + Orthophosphate_cyt + 2 ADP_cyt + L-Glutamate_cyt in the cytosol. R47, encoded by sll0370 and sll1498 and slr1616.
- H2O_cyt + dCTP_cyt => NH3_cyt + dUTP_cyt in the cytosol. R584, encoded by sll1258.
- Thioredoxin disulfide_cyt + NADPH_cyt + H+_cyt => Thioredoxin_cyt + NADP+_cyt in the cytosol. R149, encoded by slr0600.
- UDP_cyt + Thioredoxin_cyt => Thioredoxin disulfide_cyt + H2O_cyt + dUDP_cyt in the cytosol. R591, encoded by slr0591 and slr1164.